One subsystem of AGORA2 Enterococcus faecalis TX1337RF, a genome-scale metabolic model of Enterococcus faecalis TX1337RF, version 2.01: 7 reactions and 4 genes.

reaction | equation | compartment | EC | gene rule | PMID
pyruvatethiamin diphosphate acetaldehydetransferase | H+ + Pyruvate + Thiamine diphosphate → CO2 + Hydroxy ethyl Thiamin diphosphate | cytosol | 2.2.1.6 | HMPREF1345_RS15180 or (HMPREF1345_RS16075 and HMPREF1345_RS16070) | -
Isoleucine Transaminase | 2-Oxoglutarate + L-isoleucine ⇌ 3-methyl-2-oxopentanoate + L-glutamate | cytosol | 2.6.1.42 | 1134802.3.994_18.peg | -
2-oxoisovalerate dehydrogenase (acylating; 3-methyl-2-oxopentanoate) | 3-methyl-2-oxopentanoate + CoA + NAD+ → 2-methylbutanoyl-CoA(4-) + CO2 + NADH | cytosol | 1.2.1.25 | - | -
Leucine Transaminase | 2-Oxoglutarate + L-leucine ⇌ 4-methyl-2-oxopentanoate + L-glutamate | cytosol | 2.6.1.42, 2.6.1.6, 2.6.1.67 | 1134802.3.994_18.peg | -
2-oxoisovalerate dehydrogenase (acylating; 4-methyl-2-oxopentaoate) | 4-methyl-2-oxopentanoate + CoA + NAD+ ⇌ CO2 + Isovaleryl-CoA + NADH | cytosol | 1.2.1.25 | - | -
Valine Transaminase | 2-Oxoglutarate + L-valine ⇌ 3-methyl-2-oxobutanoate + L-glutamate | cytosol | 2.6.1.42, 2.6.1.6 | 1134802.3.994_18.peg | -
Lipoamide synthase | S-Acetyldihydrolipoamide + Thiamine diphosphate → Hydroxy ethyl Thiamin diphosphate + lipoamide | cytosol | 1.2.4.1 | HMPREF1345_RS16075 and HMPREF1345_RS16070 | -

Genes: HMPREF1345_RS15180, HMPREF1345_RS16075, HMPREF1345_RS16070, 1134802.3.994_18.peg

Subsystem: Valine, leucine, and isoleucine metabolism